De Novo Triacylglycerol Biosynthesis TG(a-25:0/14:0/17:0) (SMP0103401, PW104441)

Organism: Mus musculus
Category: Metabolic

Summary
A triglyceride (TG, triacylglycerol, TAG, or triacylglyceride) is an ester derived from glycerol and three fatty acids. Triglycerides are the main constituents of body fat in humans and other animals, as well as vegetable fat. They are also present in the blood to enable the bidirectional transference of adipose fat and blood glucose from the liver, and are a major component of human skin oils (Wikipedia). De novo biosynthesis of triglycerides is also known as the phosphatidic acid pathway, and it is mainly associated with the liver and adipose tissue. All membrane-localized enzymes are coloured dark green in the image. First, dihydroxyacetone phosphate (or glycerone phosphate) from glycolysis is used by the cytosolic enzyme glycerol-3-phosphate dehydrogenase [NAD(+)] to synthesize sn-glycerol 3-phosphate. Second, the mitochondrial outer membrane enzyme glycerol-3-phosphate acyltransferase esterifies an acyl-group to the sn-1 position of sn-glycerol 3-phosphate to form 1-acyl-sn-glycerol 3-phosphate (lysophosphatidic acid or LPA). The next three steps are localized to the endoplasmic reticulum membrane. The enzyme 1-acyl-sn-glycerol-3-phosphate acyltransferase converts LPA into phosphatidic acid (1,2-diacyl-sn-glycerol 3-phosphate) by esterifying an acyl-group to the sn-2 position of the glycerol backbone. Next, magnesium-dependent phosphatidate phosphatase catalyzes the conversion of phosphatidic acid into diacylglycerol. Last, the enzyme diacylglycerol O-acyltransferase synthesizes triacylglycerol from diacylglycerol and a fatty acyl-CoA.

Reactions and transport
1. NADH + Dihydroxyacetone phosphate + Hydrogen Ion => NAD + Glycerol 3-phosphate; catalysed by Glycerol-3-phosphate dehydrogenase [NAD(+)], cytoplasmic (Gpd1)
2. Anteisopentacosanoyl-CoA + Glycerol 3-phosphate => Coenzyme A + LPA(a-25:0/0:0); catalysed by Glycerol-3-phosphate acyltransferase 1, mitochondrial (Gpam)
3. Transport: LPA(a-25:0/0:0) [Mitochondrial Outer Membrane] => LPA(a-25:0/0:0) [Endoplasmic Reticulum Membrane]
4. LPA(a-25:0/0:0) + Tetradecanoyl-CoA => Coenzyme A + PA(a-25:0/14:0); catalysed by 1-acyl-sn-glycerol-3-phosphate acyltransferase beta (Agpat2)
5. Water + PA(a-25:0/14:0) => DG(a-25:0/14:0/0:0) + Phosphate; catalysed by Phosphatidate phosphatase LPIN1 (Lpin1)
6. Heptadecanoyl-CoA + DG(a-25:0/14:0/0:0) => Coenzyme A + TG(a-25:0/14:0/17:0); catalysed by Diacylglycerol O-acyltransferase 1 (Dgat1)

Linked pathways
Glycolysis via Dihydroxyacetone phosphate

Proteins
Diacylglycerol O-acyltransferase 1 (Dgat1, Q9Z2A7); Glycerol-3-phosphate acyltransferase 1, mitochondrial (Gpam, Q61586); Phosphatidate phosphatase LPIN1 (Lpin1, Q91ZP3); 1-acyl-sn-glycerol-3-phosphate acyltransferase beta (Agpat2, Q8K3K7); Glycerol-3-phosphate dehydrogenase [NAD(+)], cytoplasmic (Gpd1, P13707)

Metabolites
Anteisopentacosanoyl-CoA; Coenzyme A; DG(a-25:0/14:0/0:0); Dihydroxyacetone phosphate; Glycerol 3-phosphate; Heptadecanoyl-CoA; Hydrogen Ion; LPA(a-25:0/0:0); NAD; NADH; PA(a-25:0/14:0); Phosphate; TG(a-25:0/14:0/17:0); Tetradecanoyl-CoA; Water